Threonine and Lysine Metabolism in Clostridium papyrosolvens DSM 2782
Subsystem of EMBL GEMs Clostridium papyrosolvens DSM 2782, a genome-scale metabolic model of Clostridium papyrosolvens DSM 2782. It holds 10 reactions and 14 genes.
The model file names no subsystems; reactions are grouped by the subsystem or pathway that their identifiers have in BiGG, VMH, KEGG or MetaCyc, so a group may be only a fragment of its pathway.

- L-Aspartate + ATP <=> 4-Phospho-L-aspartate + ADP in the cytosol. Aspartate kinase (EC 2.7.2.4), encoded by WP_004621751.1 or WP_004621755.1.
- L-Allo-threonine + NADP+ <=> L-2-Amino-3-oxobutanoate + H+ + NADPH in the cytosol. L-allo-threonine dehydrogenase (EC 1.1.1.381), no gene assigned.
- LL-2,6-Diaminoheptanedioate <=> Meso-2,6-Diaminoheptanedioate in the cytosol. Diaminopimelate epimerase (EC 5.1.1.7), encoded by WP_004621325.1.
- Meso-2,6-Diaminoheptanedioate + H+ => CO2 + L-Lysine in the cytosol. Diaminopimelate decarboxylase (EC 4.1.1.20), encoded by WP_004618663.1 or WP_004618709.1.
- H+ + L-Lysine => 1,5-Diaminopentane + CO2 in the cytosol. Lysine decarboxylase (EC 4.1.1.18), encoded by WP_040758768.1.
- L-Homoserine + NADP+ <=> L-Aspartate 4-semialdehyde + H+ + NADPH in the cytosol. Homoserine dehydrogenase (NADPH) (EC 1.1.1.3), encoded by WP_004617452.1.
- L-Aspartate 4-semialdehyde + Pyruvate => 2,3-Dihydrodipicolinate + H+ + 2 H2O in the cytosol. Dihydrodipicolinate synthase, encoded by WP_004616981.1 or WP_004621753.1 or WP_004622216.1.
- 2,3-Dihydrodipicolinate + H+ + NADPH => NADP+ + 2,3,4,5-Tetrahydrodipicolinate in the cytosol. Dihydrodipicolinate reductase (NADPH) (EC 1.3.1.26), encoded by WP_004621752.1 or WP_004622659.1.
- 2-Oxoglutarate + N-Succinyl-LL-2,6-diaminoheptanedioate <=> L-Glutamate + N-Succinyl-2-L-amino-6-oxoheptanedioate in the cytosol. Succinyldiaminopimelate transaminase (EC 2.6.1.17), encoded by WP_004618597.1.
- H2O + O-Phospho-L-homoserine => Phosphate + L-Threonine in the cytosol. Threonine synthase (EC 4.2.3.1), encoded by WP_004617447.1.